One subsystem of Model Exported from COBRA Toolbox (hongzhonglu/yeast_GEM_multi_omics_analysis), a genome-scale metabolic model of Saccharomyces cerevisiae S288C: 12 reactions and 14 genes.

- acetate + ATP + coenzyme A → acetyl-CoA + AMP + diphosphate in the cytoplasm. acetyl-CoA synthetase, encoded by ACS1 or ACS2.
- acetate + ATP + coenzyme A → acetyl-CoA + AMP + diphosphate in the cytoplasm. acetyl-CoA synthetase nuclear, encoded by ACS2.
- 2-oxoglutarate + acetyl-CoA + H2O → coenzyme A + H+ + homocitrate in the cytoplasm. homocitrate synthase, encoded by LYS21 or LYS20. MetaNetX ID curated (PR #220)
- acetaldehyde + H2O + NADP(+) → acetate + 2 H+ + NADPH in the cytoplasm. aldehyde dehydrogenase (acetylaldehyde, NADP), encoded by ALD5 or ALD4.
- acetate + succinyl-CoA ⇌ acetyl-CoA + succinate in the cytoplasm. succinyl-CoA:acetate CoA transferase, encoded by ACH1.
- acetyl-CoA + H2O → acetate + coenzyme A + H+ in the cytoplasm. acetyl-CoA hydrolase, encoded by ACH1.
- 2-oxoglutarate + acetyl-CoA + H2O → coenzyme A + H+ + homocitrate in the cytoplasm. homocitrate synthase, encoded by LYS21 or LYS20. MetaNetX ID curated (PR #220)
- H+ + methylglyoxal + NADPH → (S)-lactaldehyde + NADP(+) in the cytoplasm. L-lactaldehyde:NADP+ 1-oxidoreductase, encoded by GRE3 or GRE2.
- (S)-lactaldehyde + H2O + NAD → (S)-lactate + 2 H+ + NADH in the cytoplasm. lactaldehyde dehydrogenase, encoded by GRE2.
- (S)-malate + NAD → carbon dioxide + NADH + pyruvate in the cytoplasm. malic enzyme (NAD), encoded by MAE1.
- pyruvate + 2-hydroxyglutarate → (R)-lactate + 2-oxoglutarate in the cytoplasm. (R)-2-hydroxyglutarate:pyruvate oxidoreductase, encoded by DLD2 or DLD3.
- ATP + bicarbonate + pyruvate → ADP + H+ + oxaloacetate + phosphate in the cytoplasm. pyruvate carboxylase, encoded by PYC2 or PYC1.

Genes: ACH1, ACS1, ACS2, ALD5, ALD4, LYS21, LYS20, GRE3, GRE2, MAE1, PYC2, PYC1, DLD2, DLD3

Subsystem: Pyruvate metabolism